One subsystem of Clostridium ljungdahlii DSM 13528_GCF_000143685.1.seed (wupeng1998/PEAR), a genome-scale metabolic model of Clostridium ljungdahlii DSM 13528: 10 reactions and 6 genes.
The model file names no subsystems; reactions are grouped by the subsystem or pathway that their identifiers have in BiGG, VMH, KEGG or MetaCyc, so a group may be only a fragment of its pathway.

1. biotin synthase, EC 2.8.1.6
   2 S-Adenosyl-L-methionine + L-Cysteine + Dethiobiotin → L-Alanine + 2 L-Methionine + BIOT + 2 5'-Deoxyadenosine  (cytosol)
   Genes: WP_013238925.1

2. rxn41452_c0, EC 2.1.1.197
   S-Adenosyl-L-methionine + Malonyl-acyl-carrierprotein- → S-Adenosyl-homocysteine + Malonyl-acp-methyl-ester  (cytosol)

3. 3-oxo-glutaryl-[acp] methyl ester synthase
   Malonyl-acyl-carrierprotein- + Malonyl-acp-methyl-ester ⇌ CO2 + ACP + 3-Ketoglutaryl-ACP-methyl-ester  (cytosol)
   Genes: WP_013240786.1

4. 3-oxo-glutaryl-[acp] methyl ester reductase, EC 1.1.1.100
   NADPH + H+ + 3-Ketoglutaryl-ACP-methyl-ester ⇌ NADP + 3-Hydroxyglutaryl-ACP-methyl-ester  (cytosol)
   Genes: WP_013240787.1 or WP_013240118.1

5. RXN-11477, EC 4.2.1.59
   3-Hydroxyglutaryl-ACP-methyl-ester → H2O + Enoylglutaryl-ACP-methyl-esters  (cytosol)
   Genes: WP_013240784.1

6. RXN-11478, EC 1.3.1.10
   NADPH + H+ + Enoylglutaryl-ACP-methyl-esters → Glutaryl-ACP-methyl-esters + NADP  (cytosol)

7. RXN-11479, EC 2.3.1.41
   Malonyl-acyl-carrierprotein- + Glutaryl-ACP-methyl-esters → CO2 + ACP + 3-Ketopimeloyl-ACP-methyl-esters  (cytosol)

8. 3-oxo-pimeloyl-[acp] methyl ester reductase, EC 1.1.1.100
   NADPH + H+ + 3-Ketopimeloyl-ACP-methyl-esters ⇌ NADP + 3-hydroxypimeloyl-ACP-methyl-esters  (cytosol)
   Genes: WP_013240787.1 or WP_013240118.1

9. RXN-11481, EC 4.2.1.59
   3-hydroxypimeloyl-ACP-methyl-esters → H2O + Enoylpimeloyl-ACP-methyl-esters  (cytosol)
   Genes: WP_013240784.1

10. RXN-11482, EC 1.3.1.10
   NADPH + H+ + Enoylpimeloyl-ACP-methyl-esters ⇌ NADP + O-[S-(6-methoxycarbonylhexanoyl)pantetheine-4'-phosphoryl]-L-serine(1-) residue  (cytosol)
   Genes: WP_013240789.1

Genes: WP_013240787.1, WP_013240118.1, WP_013240789.1, WP_013240784.1, WP_013240786.1, WP_013238925.1

Subsystem: biotin biosynthesis I